Streptomycin biosynthesis in Streptococcus pyogenes str. Manfredo
Subsystem of 160491.19 (emmamglass/Bacterial_Pathogens_GENRE_Database), a genome-scale metabolic model of Streptococcus pyogenes str. Manfredo. It holds 7 reactions and 12 genes.
The model file names no subsystems; reactions are grouped by the subsystem or pathway that their identifiers have in BiGG, VMH, KEGG or MetaCyc, so a group may be only a fragment of its pathway.
The model names genes by KEGG entries, such as spf:SpyM50841. These are probably homologs, not this organism's own genes.

1. Myo-Inositol-1(Or 4)-Monophosphatase (rxn28001_c), EC 3.1.3.25
   Inositol 3-phosphate + H2O => Phosphate + L-Inositol  (cytosol)
   Genes: spf:SpyM50841

2. myo-Inositol:NAD+ 2-oxidoreductase (rxn00879_c), EC 1.1.1.18
   NAD + L-Inositol <=> 2-Inosose + NADH + H+  (cytosol)
   Genes: amyy:YIM_10550

3. Hexokinase (rxn34232_c), EC 2.7.1.1, 2.7.1.2
   D-Glucose + ATP <=> ADP + H+ + D-glucose-6-phosphate  (cytosol)
   Genes: spm:spyM18_1546 or ljo:LJ_0195 or fmo:C4N19_01680 or myl:C3E77_01360 or pnr:AT302_01195

4. Dttp:Alpha-D-Glucose-1-Phosphate Thymidylyltransferase (rxn33715_c), EC 2.7.7.24
   Glucose-1-phosphate + TTP <=> dTDPglucose + PPi  (cytosol)
   Genes: spm:spyM18_0990

5. Dtdp-Glucose 4,6-Dehydratase (rxn33182_c), EC 4.2.1.46
   dTDPglucose => H2O + dTDP-4-oxo-6-deoxy-D-glucose  (cytosol)
   Genes: spm:spyM18_0993

6. dTDP-4-dehydro-6-deoxy-D-glucose 3,5-epimerase (rxn02000_c), EC 5.1.3.13
   dTDP-4-oxo-6-deoxy-D-glucose <=> dTDP-4-oxo-L-rhamnose  (cytosol)
   Genes: spy:SPy_0935

7. Dtdp-4-Dehydrorhamnose Reductase (rxn32259_c), EC 1.1.1.133
   NADPH + H+ + dTDP-4-oxo-L-rhamnose <=> dTDP-rhamnose + NADP  (cytosol)
   Genes: spg:SpyM3_0521 or spy:SPy_0784